Alternate Carbon and Nitrogen source, Amines and Polyamines Metabolism in an organism or community that the file does not name
Subsystem of SRR9275513.asm1 (Gibbons-Lab/2021_microbiome_course_data), a genome-scale metabolic model of an organism or community that the file does not name. It holds 11 reactions and 2 genes.
The model file names no subsystems; reactions are grouped by the subsystem or pathway that their identifiers have in BiGG, VMH, KEGG or MetaCyc, so a group may be only a fragment of its pathway.

1. CHOLINE-SULFATASE-RXN, EC 3.1.6.6
   Choline sulfate + H2O → Choline + H+ + Sulfate  (cytosol)

2. Creatinase
   Creatine cytosol + H2O → Sarcosine + Urea  (cytosol)

3. Dimethylglycine dehydrogenase
   N,N-Dimethylglycine + H2O + NAD+ ⇌ Formaldehyde + H+ + NADH + Sarcosine  (cytosol)

4. Carnitine 3 dehydrogenase
   L-Carnitine + NAD+ → 3 dehydrocarnitine + H+ + NADH  (cytosol)

5. 3 oxoacid CoA transferase  Succinyl CoA dehydrocarnitine
   3 dehydrocarnitine + Succinyl-CoA → 3 dehydrocarnitine coenzyme A + Succinate  (cytosol)

6. Glycine betaine CoA C acetyltransferase
   CoA + 3 dehydrocarnitine coenzyme A ⇌ Acetyl-CoA + Glycine betaine coenzyme A  (cytosol)

7. Glycine betaine CoA thioesterase
   Glycine betaine coenzyme A + H2O → CoA + Glycine betaine + H+  (cytosol)

8. Glycine betaine demethylase
   Glycine betaine + H2O + O2 → N,N-Dimethylglycine + Formaldehyde + Hydrogen peroxide  (cytosol)
   Genes: k141_14_5

9. Creatinine iminohydrolase
   Creatinine + H2O + H+ → N Methylhydantoin + Ammonium  (cytosol)
   Genes: k141_76_44

10. N methylhydantoinase  ATP hydrolysing
   ATP + 2 H2O + N Methylhydantoin → N Carbamoylsarcosine + ADP + 2 H+ + Phosphate  (cytosol)

11. N carbamoylsarcosine amidohydrolase
   N Carbamoylsarcosine + H2O + 2 H+ → CO2 + Ammonium + Sarcosine  (cytosol)

Genes: k141_76_44, k141_14_5